YL2 (AGStecher/OMM12-Resource): L-leucine degradation III
Organism: Bifidobacterium animalis
21 reactions and 4 genes.

1. Ethanol:NAD+ oxidoreductase, EC 1.1.1.1
   NAD + Ethanol <-> H+ + NADH + Acetaldehyde  (cytosol)
   Genes: QQQ90558_1

2. Glycerol:NAD+ oxidoreductase, EC 1.1.1.1
   NAD + Glycerol <-> H+ + NADH + D-Glyceraldehyde  (cytosol)
   Genes: QQQ89607_1 or QQQ90282_1 or QQQ90558_1

3. L-Leucine:2-oxoglutarate aminotransferase, EC 2.6.1.42
   2-Oxoglutarate + L-Leucine <-> L-Glutamate + 4MOP  (cytosol)
   Genes: QQQ90112_1

4. L-Valine:2-oxoglutarate aminotransferase, EC 2.6.1.42
   2-Oxoglutarate + L-Valine <-> L-Glutamate + 3-Methyl-2-oxobutanoate  (cytosol)
   Genes: QQQ90112_1

5. L-Isoleucine:2-oxoglutarate aminotransferase, EC 2.6.1.42
   2-Oxoglutarate + L-Isoleucine <-> L-Glutamate + 3MOP  (cytosol)
   Genes: QQQ90112_1

6. (3S)-3-Methyl-2-oxopentanoate carboxy-lyase, EC 4.1.1.72
   H+ + 3MOP -> CO2 + 2-Methylbutanal  (cytosol)

7. Retinol:NAD+ oxidoreductase, EC 1.1.1.1
   NAD + Retinol <-> H+ + NADH + Retinal  (cytosol)
   Genes: QQQ90558_1

8. Propane-1,3-diol:NAD+ 1-oxidoreductase, EC 1.1.1.1
   H+ + NADH + Propanal <-> NAD + Optal  (cytosol)
   Genes: QQQ90558_1

9. Phenylethylalcohol:NAD+ oxidoreductase, EC 1.1.1.1
   NAD + 2-phenylethanol <-> H+ + NADH + alpha-Tolualdehyde  (cytosol)
   Genes: QQQ90558_1

10. 4-Hydroxyphenylethanol:NAD+ oxidoreductase, EC 1.1.1.1
   NAD + Tyrosol <-> H+ + NADH + 4-Hydroxyphenylacetaldehyde  (cytosol)
   Genes: QQQ90558_1

11. rxn03282, EC 1.1.1.1
   NAD + 5beta-Cholestane-3alpha,7alpha,26-triol <-> H+ + NADH + 3alpha,7alpha-Dihydroxy-5beta-cholestan-26-al  (cytosol)
   Genes: QQQ90558_1

12. 3,4-Dihydroxyphenylethyleneglycol:NAD+ oxidoreductase, EC 1.1.1.1
   NAD + 3,4-Dihydroxyphenylethyleneglycol <-> H+ + NADH + 3,4-Dihydroxymandelaldehyde  (cytosol)
   Genes: QQQ90558_1

13. 3-Methylbutanol:NAD(P) oxidoreductase, EC 1.1.1.1
   NAD + Isoamyl alcohol <-> H+ + NADH + 3-Methylbutanal  (cytosol)
   Genes: QQQ90558_1

14. 1-hydroxymethylnaphthalene:NAD+ oxidoreductase, EC 1.1.1.1
   NAD + 1-Naphthalenemethanol <-> H+ + NADH + 1-Naphthaldehyde  (cytosol)
   Genes: QQQ90558_1

15. (2-naphthyl)methanol:NAD+ oxidoreductase, EC 1.1.1.1
   NAD + (2-Naphthyl)methanol <-> H+ + NADH + 2-Naphthaldehyde  (cytosol)
   Genes: QQQ90558_1

16. Trichloroethanol:NAD+ oxidoreductase, EC 1.1.1.1
   H+ + NADH + Chloral hydrate -> H2O + NAD + Trichloroethanol  (cytosol)
   Genes: QQQ90558_1

17. alcophosphamide:NAD+ oxidoreductase, EC 1.1.1.1
   H+ + NADH + Aldophosphamide <-> NAD + Alcophosphamide  (cytosol)
   Genes: QQQ90558_1

18. 2-phenyl-1,3-propanediol monocarbamate:NAD+ oxidoreductase, EC 1.1.1.1
   NAD + 2-Phenyl-1,3-propanediol monocarbamate <-> H+ + NADH + 3-Carbamoyl-2-phenylpropionaldehyde  (cytosol)
   Genes: QQQ90558_1

19. 4-hydroxy-5-phenyltetrahydro-1,3-oxazin-2-one:NAD+ oxidoreductase, EC 1.1.1.1
   NAD + 4-Hydroxy-5-phenyltetrahydro-1,3-oxazin-2-one <-> H+ + NADH + 5-Phenyl-1,3-oxazinane-2,4-dione  (cytosol)
   Genes: QQQ90558_1

20. trans-3-Chloro-2-propene-1-ol:NAD+ oxidoreductase, EC 1.1.1.1
   NAD + trans-3-Chloro-2-propene-1-ol <-> H+ + NADH + 3-Chloroallyl aldehyde  (cytosol)
   Genes: QQQ90558_1

21. cis-3-Chloro-2-propene-1-ol:NAD+ oxidoreductase, EC 1.1.1.1
   NAD + cis-3-Chloro-2-propene-1-ol <-> H+ + NADH + cis-3-Chloroallyl aldehyde  (cytosol)
   Genes: QQQ90558_1